# Cardiolipin Biosynthesis CL(i-15:0/i-17:0/i-17:0/i-17:0) (PW550144)

Organism: Mus musculus
Category: Metabolic
Propagated by homology from PW478073

## Summary
Cardiolipin (CL) is an important component of the inner mitochondrial membrane where it constitutes about 20% of the total lipid composition. It is essential for the optimal function of numerous enzymes that are involved in mitochondrial energy metabolism (Wikipedia). Cardiolipin biosynthesis occurs mainly in the mitochondria, but there also exists an alternative synthesis route for CDP-diacylglycerol that takes place in the endoplasmic reticulum. This second route may supplement this pathway. All membrane-localized enzymes are coloured dark green in the image. First, dihydroxyacetone phosphate (or glycerone phosphate) from glycolysis is used by the cytosolic enzyme glycerol-3-phosphate dehydrogenase [NAD(+)] to synthesize sn-glycerol 3-phosphate. Second, the mitochondrial outer membrane enzyme glycerol-3-phosphate acyltransferase esterifies an acyl-group to the sn-1 position of sn-glycerol 3-phosphate to form 1-acyl-sn-glycerol 3-phosphate (lysophosphatidic acid or LPA). Third, the enzyme 1-acyl-sn-glycerol-3-phosphate acyltransferase converts LPA into phosphatidic acid (PA or 1,2-diacyl-sn-glycerol 3-phosphate) by esterifying an acyl-group to the sn-2 position of the glycerol backbone. PA is then transferred to the inner mitochondrial membrane to continue cardiolipin synthesis. Fourth, magnesium-dependent phosphatidate cytidylyltransferase catalyzes the conversion of PA into CDP-diacylglycerol. Fifth, CDP-diacylglycerol--glycerol-3-phosphate 3-phosphatidyltransferase synthesizes phosphatidylglycerophosphate (PGP). Sixth, phosphatidylglycerophosphatase and protein-tyrosine phosphatase dephosphorylates PGP to form phosphatidylglycerol (PG). Last, cardiolipin synthase catalyzes the synthesis of cardiolipin by transferring a phosphatidyl group from a second CDP-diacylglycerol to PG. It requires a divalent metal cation cofactor.

## Reactions among these elements
1. Dihydroxyacetone phosphate + NADH => Glycerol 3-phosphate + NAD; catalysed by Glycerol-3-phosphate dehydrogenase [NAD(+)], cytoplasmic (Gpd1)
2. Isopentadecanoyl-CoA + Glycerol 3-phosphate => Coenzyme A + LysoPA(i-15:0/0:0); catalysed by Glycerol-3-phosphate acyltransferase

## Proteins
Glycerol-3-phosphate dehydrogenase [NAD(+)], cytoplasmic (Gpd1, P13707); Glycerol-3-phosphate dehydrogenase [NAD(+)], cytoplasmic (Gpd1, Q5DTS5); 1-Acyl-sn-glycerol-3-phosphate acyltransferase epsilon (Agpat5, Q9D1E8); 1-acyl-sn-glycerol-3-phosphate acyltransferase epsilon (Agpat5, Q8CGN6); Phosphatidate cytidylyltransferase 2 (Cds2, Q99L43); Phosphatidate cytidylyltransferase 2 (Cds2, Q6NSU1); CDP-diacylglycerol--glycerol-3-phosphate 3-phosphatidyltransferase, mitochondrial (Pgs1, Q8BHF7); CDP-diacylglycerol--glycerol-3-phosphate 3-phosphatidyltransferase, mitochondrial (Pgs1, Q8R4R7); Phosphatidylglycerophosphatase and protein-tyrosine phosphatase 1 (Ptpmt1, Q66GT5); Phosphatidylglycerophosphatase and protein-tyrosine phosphatase 1 (Ptpmt1, Q9D622); Glycerol-3-phosphate acyltransferase; Cardiolipin synthase

## Genes in the diagram
Gpam, Crls1

## Metabolites
CDP-DG(i-15:0/i-17:0); CDP-DG(i-17:0/i-17:0); Coenzyme A; Cytidine monophosphate; Cytidine triphosphate; Dihydroxyacetone phosphate; Glycerol 3-phosphate; Hydrogen Ion; Isoheptadecanoyl-CoA; Isopentadecanoyl-CoA; LysoPA(i-15:0/0:0); NAD; NADH; PA(i-15:0/i-17:0); PG(16:0/16:0); Phosphate; Pyrophosphate; Water